Peptidoglycan biosynthesis in Solibacillus silvestris
Subsystem of KBase model GCF_001586195.1, a genome-scale metabolic model of Solibacillus silvestris. It holds 7 reactions and 6 genes.
The model file names no subsystems; reactions are grouped by the subsystem or pathway that their identifiers have in BiGG, VMH, KEGG or MetaCyc, so a group may be only a fragment of its pathway.

1. Undecaprenyl-diphosphate phosphohydrolase, EC 3.6.1.27
   H2O + Bactoprenyl diphosphate -> Phosphate + 2 H+ + Undecaprenylphosphate  (cytosol)
   Genes: SOLI23_RS00945 and SOLI23_RS00470
   KEGG R05627

2. UDPMurAc(oyl-L-Ala-D-gamma-Glu-L-Lys-D-Ala-D-Ala):undecaprenyl-phosphate phospho-N-acetylmuramoyl-pentapeptide-transferase, EC 2.7.8.13
   Undecaprenylphosphate + UDPMurAc(oyl-L-Ala-D-gamma-Glu-L-Lys-D-Ala-D-Ala) <-> UMP + MurAc(oyl-L-Ala-D-gamma-Glu-L-Lys-D-Ala-D-Ala)-diphospho- undecaprenol  (cytosol)
   Genes: SOLI23_RS03075
   KEGG R05629

3. UDP-N-acetylmuramoyl-L-alanyl-gamma-D-glutamyl-meso-2,6-diaminopimeloyl-D-alanyl-D-alanine:undecaprenyl-phosphate phospho-N-acetylmuramoyl-pentapeptide-transferase, EC 2.7.8.13
   Undecaprenylphosphate + UDP-N-acetylmuramoyl-L-alanyl-D-glutamyl-6-carboxy-L-lysyl-D-alanyl- D-alanine <-> UMP + Undecaprenyl-diphospho-N-acetylmuramoyl-L-alanyl-D-glutamyl-meso-2-6-diaminopimeloyl-D-alanyl-D-alanine  (cytosol)
   Genes: SOLI23_RS03075
   KEGG R05630

4. UDP-N-acetyl-D-glucosamine:undecaprenyl-diphospho-N-acetylmuramoyl-L-alanyl-gamma-D-glutamyl-meso-2,6-diaminopimeloyl-D-alanyl-D-alanine 4-beta-N-acetylglucosaminlytransferase, EC 2.4.1.227
   UDP-N-acetylglucosamine + Undecaprenyl-diphospho-N-acetylmuramoyl-L-alanyl-D-glutamyl-meso-2-6-diaminopimeloyl-D-alanyl-D-alanine <-> UDP + Undecaprenyl-diphospho-N-acetylmuramoyl--N-acetylglucosamine-L-ala-D-glu-meso-2-6-diaminopimeloyl-D-ala-D-ala  (cytosol)
   Genes: SOLI23_RS08215
   KEGG R05032

5. Undecaprenyl-diphospho-N-acetylmuramoyl-(N-acetylglucosamine)-, EC 6.3.1.2
   ATP + NH3 + Undecaprenyl-diphospho-N-acetylmuramoyl--N-acetylglucosamine-L-ala-D-glu-meso-2-6-diaminopimeloyl-D-ala-D-ala -> ADP + Phosphate + H+ + Undecaprenyl-diphospho-N-acetylmuramoyl-(N-acetylglucosamine)-L-alanyl-D-glutaminyl-meso-2,6-diaminopimeloyl-D-alanyl-D-alanine  (cytosol)
   Genes: SOLI23_RS04755 and SOLI23_RS11010

6. UDP-N-acetyl-D-glucosamine:N-acetyl-alpha-D-muramyl(oyl-L-Ala-gamma-D-Glu-L-Lys-D-Ala-D-Ala)-diphosphoundecaprenol 4-beta-N-acetylglucosaminlytransferase, EC 2.4.1.227
   UDP-N-acetylglucosamine + MurAc(oyl-L-Ala-D-gamma-Glu-L-Lys-D-Ala-D-Ala)-diphospho- undecaprenol <-> UDP + Undecaprenyl-diphospho-N-acetylmuramoyl-(N-acetylglucosamine)-L-alanyl-gamma-D-glutamyl-L-lysyl-D-alanyl-D-alanine  (cytosol)
   Genes: SOLI23_RS08215
   KEGG R05662

7. Undecaprenyl-diphospho-N-acetylmuramoyl-(N-acetylglucosamine)-L-alanyl-gamma-D-glutamyl-L-lysyl-D-alanyl-D-alanine:ammonia ligase (ADP-forming), EC 6.3.5.-
   ATP + NH3 + Undecaprenyl-diphospho-N-acetylmuramoyl-(N-acetylglucosamine)-L-alanyl-gamma-D-glutamyl-L-lysyl-D-alanyl-D-alanine -> ADP + Phosphate + H+ + Undecaprenyl-diphospho-N-acetylmuramoyl-(N-acetylglucosamine)-L-alanyl-D-isoglutaminyl-L-lysyl-D-alanyl-D-alanine  (cytosol)
   Genes: SOLI23_RS04755 and SOLI23_RS11010
   KEGG R05030